Organism: Saccharomyces cerevisiae
Category: Metabolic

Description
The biosynthesis of cardiolipin (CL) begins in the endoplasmic reticulum. Glycerone phosphate interacts with an NADPH resulting in the release of NADP and glycerol 3-phosphate. Glycerol 3-phosphate reacts with glycerol-3-phosphate O-acyltransferase resulting in the release of 1-acyl-sn-glycerol 3-phosphate (lysophosphatidic acid or LysoPA). The resulting compound reacts with an acyl-CoA via lysophosphatidate acyltransferase, resulting in the release of a phosphatidic acid (PA or 1,2-diacyl-sn-glycerol 3-phosphate). Phosphatidic acid is transported to the mitochondrial outer membrane. Once in, it gets transported into the mitochondrial inner membrane. The phosphatidic acid reacts with cytidine triphosphate through a phosphatidate cytidyltransferase resulting in the release of a CDP-diacylglycerol (CDP-DG). The resulting compound reacts with a glycerol 3-phosphate through a CDP-diacylglycerol-glycerol-3-phosphate 3-phosphatidyltransferase resulting in the release of cytidine monophosphate and phosphatidylglycerophosphate (PGP). PGP reacts with phosphatidylglycerophosphatase GEP4 resulting in the release of phosphatidylglycerol (PG). PG reacts with a CDP-DG through a cardiolipin synthase resulting in the release of CL and cytidine monophosphate. Cardiolipin remodelling begins with the removal of an acyl chain to form 1-monolysocardiolipin (1-MLCL) via the lipase Cld1p. This is followed by the enzyme Taz1p transferring an acyl chain from a phospholipid (e.g. phosphatidylcholine) to reform cardiolipin.

Proteins
Glycerol-3-phosphate O-acyltransferase 2 (GPT2, P36148); Glycerol-3-phosphate O-acyltransferase 1 (SCT1, P32784); acyl-CoA:lyso-phospholipid acyltransferase (ALE1, Q08548); Probable 1-acyl-sn-glycerol-3-phosphate acyltransferase (SLC1, P33333); Lipase 4 (TGL4, P36165); Lysophosphatidic acid:oleoyl-CoA acyltransferase 1 (LOA1, Q06508); Lipase 5 (TGL5, Q12043); CDP-diacylglycerol--glycerol-3-phosphate 3-phosphatidyltransferase (PGS1, P25578); Phosphatidate cytidylyltransferase, mitochondrial (TAM41, P53230); Phosphatidylglycerophosphatase GEP4, mitochondrial (GEP4, P38812); Protein UPS1, mitochondrial (UPS1, Q05776); Mitochondrial distribution and morphology protein 34 (MDM34, P53083); Phosphatidate cytidylyltransferase (CDS1, P38221); Mitochondrial distribution and morphology protein 35 (MDM35, O60200); Maintenance of mitochondrial morphology protein 1 (MMM1, P41800); Mitochondrial distribution and morphology protein 10 (MDM10, P18409); Mitochondrial distribution and morphology protein 12 (MDM12, Q92328); Cardiolipin synthase (CMP-forming) (CRD1, Q07560); lipase Cldp1 (CENPK1137D_3078, N1P9W4); transacylase Taz1p (CENPK1137D_1833, N1NWI7)

Metabolites
(2E)-Hexadecenoyl-CoA; 1-MLCL(0:0/16:0/16:0/16:0); 1-palmitoylglycerol 3-phosphate; 2-MLCL(16:0/16:0/16:0/0:0); CDP-DG(14:1(11Z)/16:0); CDP-DG(16:1(11Z)/18:1(11Z)); CL(14:1(11Z)/16:0/16:1(11Z)/18:1(11Z)); Coenzyme A; Cytidine monophosphate; Cytidine triphosphate; Glycerol 3-phosphate; Glycerone phosphate; Hydrogen Ion; NADP; NADPH; PA(14:1(11Z)/16:0); PG(14:1(11Z)/16:0); PGP(14:1(11Z)/16:0); Palmityl-CoA; Phosphate; Pyrophosphate; Water

Steps
1. Hydrogen Ion + Glycerone phosphate + NADPH => NADP + Glycerol 3-phosphate
2. (2E)-Hexadecenoyl-CoA + Glycerol 3-phosphate => Coenzyme A + 1-palmitoylglycerol 3-phosphate; catalysed by Glycerol-3-phosphate O-acyltransferase (GPT2, SCT1)
3. Palmityl-CoA + 1-palmitoylglycerol 3-phosphate => Coenzyme A + PA(14:1(11Z)/16:0); catalysed by oleoyl-CoA: lysophosphatidate acyltransferase (LOA1, ALE1, TGL4, SLC1, TGL5)
4. Transport: PA(14:1(11Z)/16:0) [Mitochondrial Outer Membrane] => PA(14:1(11Z)/16:0) [Inner Membrane]; transporter: Ups1/Mdm35p heterodimer (UPS1, MDM35)
5. Transport: PA(14:1(11Z)/16:0) [Endoplasmic Reticulum] => PA(14:1(11Z)/16:0) [Mitochondrial Outer Membrane]; transporter: ERMES COMPLEX (MMM1, MDM12, MDM10, MDM34)
6. PA(14:1(11Z)/16:0) + Cytidine triphosphate + Hydrogen Ion => CDP-DG(14:1(11Z)/16:0) + Pyrophosphate; catalysed by Phosphatidate cytidylyltransferase (CDS1, TAM41); EC 2.7.7.41
7. CDP-DG(14:1(11Z)/16:0) + Glycerol 3-phosphate => Cytidine monophosphate + PGP(14:1(11Z)/16:0) + Hydrogen Ion; catalysed by CDP-diacylglycerol--glycerol-3-phosphate 3-phosphatidyltransferase (PGS1); EC 2.7.8.5
8. Water + PGP(14:1(11Z)/16:0) => PG(14:1(11Z)/16:0) + Phosphate; catalysed by Phosphatidylglycerophosphatase GEP4, mitochondrial (GEP4); EC 3.1.3.27
9. PG(14:1(11Z)/16:0) + CDP-DG(16:1(11Z)/18:1(11Z)) => Cytidine monophosphate + CL(14:1(11Z)/16:0/16:1(11Z)/18:1(11Z)) + Hydrogen Ion; catalysed by Cardiolipin synthase (CMP-forming) (CRD1); EC 2.7.8.41
10. CL(14:1(11Z)/16:0/16:1(11Z)/18:1(11Z)) => CL(14:1(11Z)/16:0/16:1(11Z)/18:1(11Z)) (the change is not specified)
11. CL(14:1(11Z)/16:0/16:1(11Z)/18:1(11Z)) => 1-MLCL(0:0/16:0/16:0/16:0); catalysed by lipase Cldp1 (CENPK1137D_3078)
12. 1-MLCL(0:0/16:0/16:0/16:0) => 2-MLCL(16:0/16:0/16:0/0:0)
13. 2-MLCL(16:0/16:0/16:0/0:0) => 2-MLCL(16:0/16:0/16:0/0:0) (the change is not specified)
14. 2-MLCL(16:0/16:0/16:0/0:0) => CL(14:1(11Z)/16:0/16:1(11Z)/18:1(11Z)); catalysed by transacylase Taz1p (CENPK1137D_1833)

Pathway: Cardiolipin Biosynthesis CL(14:1(11Z)/16:0/16:1(11Z)/18:1(11Z)) (SMP0009126, PW009984)